UDP-N-acetylmuramoyl-pentapeptide biosynthesis II (lysine-containing) in an organism or community that the file does not name
Subsystem of output_orthofinder_from_UTI89 (PaulineGHG/aucomana), a genome-scale metabolic model of an organism or community that the file does not name. It holds 7 reactions and 8 genes.

1. D-alanine--D-alanine ligase B (DALADALALIG-RXN)
   2 D-alanine + ATP → H+ + D-alanyl-D-alanine + phosphate + ADP  (cytosol)
   Genes: (ECIAI1_0091) or (ECIAI1_0377)

2. UDP-N-acetylmuramoylalanyl-D-glutamyl-2, 6-diaminopimelate--D-alanyl-D-alanyl ligase (6.3.2.10-RXN)
   UDP-N-acetyl-α-D-muramoyl-L-alanyl-γ-D-glutamyl-L-lysine + D-alanyl-D-alanine + ATP → H+ + UDP-N-acetyl-α-D-muramoyl-L-alanyl-γ-D-glutamyl-L-lysyl-D-alanyl-D-alanine + phosphate + ADP  (cytosol)
   Genes: ECIAI1_0085

3. glutamate racemase (GLUTRACE-RXN)
   L-glutamate ⇌ D-glutamate  (cytosol)
   Genes: ECIAI1_4177

4. UDP-N-acetylmuramoylalanine-D-glutamate ligase (UDP-NACMURALA-GLU-LIG-RXN)
   UDP-N-acetyl-α-D-muramoyl-L-alanine + ATP + D-glutamate → UDP-N-acetyl-α-D-muramoyl-L-alanyl-D-glutamate + phosphate + ADP + H+  (cytosol)
   Genes: ECIAI1_0087

5. UDP-N-glucosamine 1-carboxyvinyltransferase (UDPNACETYLGLUCOSAMENOLPYRTRANS-RXN)
   UDP-N-acetyl-α-D-glucosamine + phosphoenolpyruvate → UDP-N-acetyl-α-D-glucosamine-enolpyruvate + phosphate  (cytosol)
   Genes: ECIAI1_3337

6. UDP-N-acetylenolpyruvoylglucosamine reductase (UDPNACETYLMURAMATEDEHYDROG-RXN)
   H+ + NADPH + UDP-N-acetyl-α-D-glucosamine-enolpyruvate → NADP+ + UDP-N-acetyl-α-D-muramate  (cytosol)
   Genes: ECIAI1_4189

7. UDP-N-acetylmuramate-L-alanine ligase (UDP-NACMUR-ALA-LIG-RXN)
   L-alanine + ATP + UDP-N-acetyl-α-D-muramate → H+ + UDP-N-acetyl-α-D-muramoyl-L-alanine + phosphate + ADP  (cytosol)
   Genes: ECIAI1_0090

Genes: ECIAI1_0085, ECIAI1_0091, ECIAI1_0377, ECIAI1_4177, ECIAI1_0090, ECIAI1_0087, ECIAI1_3337, ECIAI1_4189